One carbon pool by folate in Toxoplasma gondii ME49
Subsystem of Model Exported from COBRA Toolbox (BioSystemsUM/merlinv4_paper), a genome-scale metabolic model of Toxoplasma gondii ME49. It holds 21 reactions and 14 genes.

1. 5-methyltetrahydrofolate:L-homocysteine S-methyltransferase (R00946)
   L-Homocysteine + 5-Methyltetrahydrofolate ⇌ L-Methionine + Tetrahydrofolate  (unknownCompartment1)
   Genes: TGME49_257750
   Note: Included by getKEGGModelForOrganism (using HMMs)

2. 5,6,7,8-tetrahydrofolate:NAD+ oxidoreductase (R00936)
   NAD+ + Tetrahydrofolate ⇌ NADH + H+ + Dihydrofolate  (unknownCompartment1)
   Genes: TGME49_217740 or TGME49_226300 or TGME49_306450 or TGME49_249180
   Note: Included by getKEGGModelForOrganism (using HMMs)

3. 5,6,7,8-tetrahydrofolate:NADP+ oxidoreductase (R00939)
   NADP+ + Tetrahydrofolate ⇌ NADPH + H+ + Dihydrofolate  (unknownCompartment1)
   Genes: TGME49_217740 or TGME49_226300 or TGME49_306450 or TGME49_249180
   Note: Included by getKEGGModelForOrganism (using HMMs)

4. 5,10-Methylenetetrahydrofolate:dUMP C-methyltransferase (R02101)
   5,10-Methylenetetrahydrofolate + dUMP ⇌ dTMP + Dihydrofolate  (unknownCompartment1)
   Genes: TGME49_249180
   Note: Included by getKEGGModelForOrganism (using HMMs)

5. dihydrofolate:NAD+ oxidoreductase (R02235)
   NAD+ + Dihydrofolate ⇌ NADH + H+ + Folate  (unknownCompartment1)
   Genes: TGME49_249180
   Note: Included by getKEGGModelForOrganism (using HMMs)

6. 5,6,7,8-tetrahydrofolate:NAD+ oxidoreductase (R00937)
   2 NAD+ + Tetrahydrofolate ⇌ 2 NADH + 2 H+ + Folate  (unknownCompartment1)
   Genes: TGME49_249180
   Note: Included by getKEGGModelForOrganism (using HMMs)

7. 5,6,7,8-tetrahydrofolate:NADP+ oxidoreductase (R00940)
   2 NADP+ + Tetrahydrofolate ⇌ 2 NADPH + 2 H+ + Folate  (unknownCompartment1)
   Genes: TGME49_249180
   Note: Included by getKEGGModelForOrganism (using HMMs)

8. dihydrofolate:NADP+ oxidoreductase (R02236)
   NADP+ + Dihydrofolate ⇌ NADPH + H+ + Folate  (unknownCompartment1)
   Genes: TGME49_249180
   Note: Included by getKEGGModelForOrganism (using HMMs)

9. Formate:tetrahydrofolate ligase (ADP-forming) (R00943)
   ATP + Formate + Tetrahydrofolate ⇌ ADP + Orthophosphate + 10-Formyltetrahydrofolate  (unknownCompartment1)
   Genes: TGME49_257625
   Note: Included by getKEGGModelForOrganism (using HMMs)

10. 10-formyltetrahydrofolate:NADP+ oxidoreductase (R00941)
   H2O + NADP+ + 10-Formyltetrahydrofolate → NADPH + CO2 + H+ + Tetrahydrofolate  (unknownCompartment1)
   Genes: TGME49_222160 or TGME49_257480
   Note: Included by getKEGGModelForOrganism (using HMMs)

11. 10-Formyltetrahydrofolate amidohydrolase (R00944)
   H2O + 10-Formyltetrahydrofolate ⇌ Formate + Tetrahydrofolate  (unknownCompartment1)
   Genes: TGME49_235640
   Note: Included by getKEGGModelForOrganism (using HMMs)

12. 5,10-Methylenetetrahydrofolate:glycine hydroxymethyltransferase (R00945)
   H2O + Glycine + 5,10-Methylenetetrahydrofolate ⇌ L-Serine + Tetrahydrofolate  (unknownCompartment1)
   Genes: TGME49_234190
   Note: Included by getKEGGModelForOrganism (using HMMs)

13. 10-Formyltetrahydrofolate:L-methionyl-tRNA N-formyltransferase (R03940)
   10-Formyltetrahydrofolate + L-Methionyl-tRNA ⇌ Tetrahydrofolate + N-Formylmethionyl-tRNA  (unknownCompartment1)
   Genes: TGME49_235640
   Note: Included by getKEGGModelForOrganism (using HMMs)

14. [protein]-S8-aminomethyldihydrolipoyllysine:tetrahydrofolate aminomethyltransferase (ammonia-forming) (R04125)
   Tetrahydrofolate + [Protein]-S8-aminomethyldihydrolipoyllysine ⇌ Ammonia + 5,10-Methylenetetrahydrofolate + Dihydrolipoylprotein  (unknownCompartment1)
   Genes: TGME49_237470 or TGME49_283820
   Note: Included by getKEGGModelForOrganism (using HMMs)

15. 5,10-methylenetetrahydrofolate:NAD+ oxidoreductase (R01218)
   NAD+ + 5,10-Methylenetetrahydrofolate ⇌ NADH + 5,10-Methenyltetrahydrofolate  (unknownCompartment1)
   Genes: TGME49_257625
   Note: Included by getKEGGModelForOrganism (using HMMs)

16. 5,10-methylenetetrahydrofolate:NADP+ oxidoreductase (R01220)
   NADP+ + 5,10-Methylenetetrahydrofolate ⇌ NADPH + 5,10-Methenyltetrahydrofolate  (unknownCompartment1)
   Genes: TGME49_257625
   Note: Included by getKEGGModelForOrganism (using HMMs)

17. 5,10-Methenyltetrahydrofolate 5-hydrolase (decyclizing) (R01655)
   H2O + 5,10-Methenyltetrahydrofolate ⇌ H+ + 10-Formyltetrahydrofolate  (unknownCompartment1)
   Genes: TGME49_257625
   Note: Included by getKEGGModelForOrganism (using HMMs)

18. 10-formyltetrahydrofolate:5'-phosphoribosylglycinamide formyltransferase (R04325)
   10-Formyltetrahydrofolate + 5'-Phosphoribosylglycinamide ⇌ Tetrahydrofolate + 5'-Phosphoribosyl-N-formylglycinamide  (unknownCompartment1)
   Genes: TGME49_235640 or TGME49_215260
   Note: Included by getKEGGModelForOrganism (using HMMs)

19. rxn03005 (R04326)
   H2O + 5,10-Methenyltetrahydrofolate + 5'-Phosphoribosylglycinamide ⇌ Tetrahydrofolate + 5'-Phosphoribosyl-N-formylglycinamide  (unknownCompartment1)
   Genes: TGME49_235640 or TGME49_215260
   Note: Included by getKEGGModelForOrganism (using HMMs)

20. S-Aminomethyldihydrolipoylprotein:(6S)-tetrahydrofolate aminomethyltransferase (ammonia-forming) (R02300)
   H2O + 5,10-Methenyltetrahydrofolate → Folinic acid  (unknownCompartment1)
   Genes: TGME49_237470 or TGME49_283820
   Note: Included by getKEGGModelForOrganism (using HMMs)

21. 5-Formyltetrahydrofolate cyclo-ligase (ADP-forming) (R02301)
   ATP + H+ + Folinic acid ⇌ ADP + Orthophosphate + 5,10-Methenyltetrahydrofolate  (unknownCompartment1)
   Genes: TGME49_208090
   Note: Included by getKEGGModelForOrganism (using HMMs)

Genes: TGME49_217740, TGME49_226300, TGME49_306450, TGME49_249180, TGME49_222160, TGME49_257480, TGME49_257625, TGME49_235640, TGME49_234190, TGME49_257750, TGME49_237470, TGME49_283820, TGME49_208090, TGME49_215260